Cell wall biosynthesis in Parageobacillus toebii
Subsystem of Parageobacillus_toebii_MAG_03_testmultiplegenomes (TheMEMOLab/SalmonMicrobialGenomeAtlas_SMGA), a genome-scale metabolic model of Parageobacillus toebii. It holds 40 reactions and 27 genes.

1. N-acetylmuramate 6-phosphate hydrolase, EC 4.2.1.126
   N-acetylmuramate 6-phosphate + H2O => N-acetyl-D-glucosamine 6-phosphate(2-) + D-lactate  (cytosol)
   Genes: Parageobacillus_toebii_MAG_03__testmultiplegenomes.RAST.CDS.2664

2. N-Acetyl-D-glucosamine(anhydrous)N-Acetylmuramyl-tripeptide amidase
   N-Acetyl-D-glucosamine(anhydrous)N-Acetylmuramyl-tripeptide + H2O => L-alanine-D-glutamate-meso-2,6-diaminoheptanedioate + N-Acetyl-D-glucosamine(anhydrous)N-Acetylmuramic acid  (cytosol)
   Genes: Parageobacillus_toebii_MAG_03__testmultiplegenomes.RAST.CDS.1508 or Parageobacillus_toebii_MAG_03__testmultiplegenomes.RAST.CDS.773

3. anhydrous-N-Acetylmuramyl-tripeptide amidase
   1,6-anhydrous-N-Acetylmuramyl-tripeptide + H2O => L-alanine-D-glutamate-meso-2,6-diaminoheptanedioate + 1,6-anhydrous-N-Acetylmuramate  (cytosol)
   Genes: Parageobacillus_toebii_MAG_03__testmultiplegenomes.RAST.CDS.773 or Parageobacillus_toebii_MAG_03__testmultiplegenomes.RAST.CDS.1508

4. anhydrous-N-Acetylmuramyl-tetrapeptide amidase
   1,6-anhydrous-N-Acetylmuramyl-tetrapeptide + H2O => L-alanine-D-glutamate-meso-2,6-diaminoheptanedioate-D-alanine + 1,6-anhydrous-N-Acetylmuramate  (cytosol)
   Genes: Parageobacillus_toebii_MAG_03__testmultiplegenomes.RAST.CDS.773 or Parageobacillus_toebii_MAG_03__testmultiplegenomes.RAST.CDS.1508

5. glucosamine-1-phosphate N-acetyltransferase, EC 2.3.1.157, 2.3.1.4
   Acetyl-CoA + D-Glucosamine 1-phosphate => N-Acetyl-D-glucosamine 1-phosphate + CoA + H+  (cytosol)
   Genes: Parageobacillus_toebii_MAG_03__testmultiplegenomes.RAST.CDS.2880 and Parageobacillus_toebii_MAG_03__testmultiplegenomes.RAST.CDS.2880

6. glutamine synthetase (uaaAgld), EC 6.3.1.2
   ATP + Ammonium + Undecaprenyl-diphospho-N-acetylmuramoyl-(N-acetylglucosamine)-L-alanyl-D-glutamyl-L-lysyl-D-alanyl-D-alanine => ADP + H+ + phosphate + Undecaprenyl-diphospho-N-acetylmuramoyl-(N-acetylglucosamine)-L-alanyl-D-glutaminyl-L-lysyl-D-alanyl-D-alanine  (cytosol)
   Genes: Parageobacillus_toebii_MAG_03__testmultiplegenomes.RAST.CDS.1689 or Parageobacillus_toebii_MAG_03__testmultiplegenomes.RAST.CDS.3048

7. isoheptadecanoyl-UDP-glucosyltransferase (monoglucosyl)
   1,2-Diisoheptadecanoyl-sn-glycerol + UDPglucose <=> H+ + Monoglucosyl-1,2 diisoheptadecanoylglycerol + UDP  (cytosol)
   Genes: Parageobacillus_toebii_MAG_03__testmultiplegenomes.RAST.CDS.1943

8. isoheptadecanoyl-UDP-glucosyltransferase (diglucosyl)
   Monoglucosyl-1,2 diisoheptadecanoylglycerol + UDPglucose <=> Diglucosyl-1,2 diisoheptadecanoylglycerol + H+ + UDP  (cytosol)
   Genes: Parageobacillus_toebii_MAG_03__testmultiplegenomes.RAST.CDS.1943

9. isopentadecanoyl-UDP-glucosyltransferase (monoglucosyl)
   1,2-Diisopentadecanoyl-sn-glycerol + UDPglucose <=> H+ + Monoglucosyl-1,2 diisopentadecanoylglycerol + UDP  (cytosol)
   Genes: Parageobacillus_toebii_MAG_03__testmultiplegenomes.RAST.CDS.1943

10. isopentadecanoyl-UDP-glucosyltransferase (diglucosyl)
   Monoglucosyl-1,2 diisopentadecanoylglycerol + UDPglucose <=> Diglucosyl-1,2 diisopentadecanoylglycerol + H+ + UDP  (cytosol)
   Genes: Parageobacillus_toebii_MAG_03__testmultiplegenomes.RAST.CDS.1943

11. isotetradecanoyl-UDP-glucosyltransferase (monoglucosyl)
   1,2-Diisotetradecanoyl-sn-glycerol + UDPglucose <=> H+ + Monoglucosyl-1,2 diisotetradecanoylglycerol + UDP  (cytosol)
   Genes: Parageobacillus_toebii_MAG_03__testmultiplegenomes.RAST.CDS.1943

12. isotetradecanoyl-UDP-glucosyltransferase (diglucosyl)
   Monoglucosyl-1,2 diisotetradecanoylglycerol + UDPglucose <=> Diglucosyl-1,2 diisotetradecanoylglycerol + H+ + UDP  (cytosol)
   Genes: Parageobacillus_toebii_MAG_03__testmultiplegenomes.RAST.CDS.1943

13. isohexadecanoyl-UDP-glucosyltransferase (monoglucosyl)
   1,2-Diisohexadecanoyl-sn-glycerol + UDPglucose <=> H+ + Monoglucosyl-1,2 diisohexadecanoylglycerol + UDP  (cytosol)
   Genes: Parageobacillus_toebii_MAG_03__testmultiplegenomes.RAST.CDS.1943

14. isohexadecanoyl-UDP-glucosyltransferase (diglucosyl)
   Monoglucosyl-1,2 diisohexadecanoylglycerol + UDPglucose <=> Diglucosyl-1,2 diisohexadecanoylglycerol + H+ + UDP  (cytosol)
   Genes: Parageobacillus_toebii_MAG_03__testmultiplegenomes.RAST.CDS.1943

15. murein D,D-carboxypeptidase (murein5px4p) (periplasm)
   H2O + two disacharide linked murein units, pentapeptide crosslinked tetrapeptide (A2pm->D-ala) (middle of chain) <=> D-alanine + two disacharide linked murein units, tetrapeptide corsslinked tetrapeptide (A2pm->D-ala) (middle of chain)  (cytosol)
   Genes: Parageobacillus_toebii_MAG_03__testmultiplegenomes.RAST.CDS.680 or Parageobacillus_toebii_MAG_03__testmultiplegenomes.RAST.CDS.2189 or Parageobacillus_toebii_MAG_03__testmultiplegenomes.RAST.CDS.2978 or Parageobacillus_toebii_MAG_03__testmultiplegenomes.RAST.CDS.446 or Parageobacillus_toebii_MAG_03__testmultiplegenomes.RAST.CDS.1034

16. murein D,D-carboxypeptidase (murein5p4p) (periplasm)
   H2O + two linked disacharide pentapeptide and tetrapeptide murein units (uncrosslinked, middle of chain) <=> D-alanine + two linked disacharide tetrapeptide murein units (uncrosslinked, middle of chain)  (cytosol)
   Genes: Parageobacillus_toebii_MAG_03__testmultiplegenomes.RAST.CDS.680 or Parageobacillus_toebii_MAG_03__testmultiplegenomes.RAST.CDS.2978 or Parageobacillus_toebii_MAG_03__testmultiplegenomes.RAST.CDS.1034 or Parageobacillus_toebii_MAG_03__testmultiplegenomes.RAST.CDS.446 or Parageobacillus_toebii_MAG_03__testmultiplegenomes.RAST.CDS.2189

17. murein D,D-endopeptidase (murein4px4px4p) (periplasm)
   H2O + three disacharide linked murein units (tetrapeptide crosslinked tetrapeptide (A2pm->D-ala) & tetrapeptide corsslinked tetrapepti... <Preview truncated at 128 characters> <=> three disacharide linked murein units (tetrapeptide crosslinked tetrapeptide (A2pm->D-ala), one uncrosslinked tetrapaptide) (mid... <Preview truncated at 128 characters>  (cytosol)
   Genes: Parageobacillus_toebii_MAG_03__testmultiplegenomes.RAST.CDS.680 or Parageobacillus_toebii_MAG_03__testmultiplegenomes.RAST.CDS.446 or Parageobacillus_toebii_MAG_03__testmultiplegenomes.RAST.CDS.1034 or Parageobacillus_toebii_MAG_03__testmultiplegenomes.RAST.CDS.2978 or Parageobacillus_toebii_MAG_03__testmultiplegenomes.RAST.CDS.2189

18. Myristoyl-UDP-glucosyltransferase monoglucosyl
   1,2-Diacyl-sn-glycerol (ditetradecanoyl, n-C14:0) + UDPglucose <=> H+ + Monoglucosyl-1,2 dimyristoylglycerol + UDP  (cytosol)
   Genes: Parageobacillus_toebii_MAG_03__testmultiplegenomes.RAST.CDS.1943

19. Myristoyl-UDP-glucosyltransferase diglucosyl
   Monoglucosyl-1,2 dimyristoylglycerol + UDPglucose <=> Diglucosyl-1,2 dimyristoylglycerol + H+ + UDP  (cytosol)
   Genes: Parageobacillus_toebii_MAG_03__testmultiplegenomes.RAST.CDS.1943

20. phosphoglucosamine mutase, EC 5.4.2.10
   D-Glucosamine 1-phosphate <=> D-Glucosamine 6-phosphate  (cytosol)
   Genes: Parageobacillus_toebii_MAG_03__testmultiplegenomes.RAST.CDS.2411

21. Palmitoyl-UDP-glucosyltransferase monoglucosyl
   1,2-Diacyl-sn-glycerol (dihexadecanoyl, n-C16:0) + UDPglucose <=> H+ + Monoglucosyl-1,2 dipalmitoylglycerol + UDP  (cytosol)
   Genes: Parageobacillus_toebii_MAG_03__testmultiplegenomes.RAST.CDS.1943

22. Palmitoyl-UDP-glucosyltransferase diglucosyl
   Monoglucosyl-1,2 dipalmitoylglycerol + UDPglucose <=> Diglucosyl-1,2 dipalmitoylglycerol + H+ + UDP  (cytosol)
   Genes: Parageobacillus_toebii_MAG_03__testmultiplegenomes.RAST.CDS.1943

23. Stearoyl-UDP-glucosyltransferase monoglucosyl
   1,2-Diacyl-sn-glycerol (dioctadecanoyl, n-C18:0) + UDPglucose => H+ + Monoglucosyl-1,2 distearoylglycerol + UDP  (cytosol)
   Genes: Parageobacillus_toebii_MAG_03__testmultiplegenomes.RAST.CDS.1943

24. Stearoyl-UDP-glucosyltransferase diglucosyl
   Monoglucosyl-1,2 distearoylglycerol + UDPglucose => Diglucosyl-1,2 distearoylglycerol + H+ + UDP  (cytosol)
   Genes: Parageobacillus_toebii_MAG_03__testmultiplegenomes.RAST.CDS.1943

25. DTDP-4-Dehydrorhamnose 3, 5-Epimerase, EC 5.1.3.13
   dTDP-4-dehydro-6-deoxy-alpha-D-glucose(2-) => dTDP-4-dehydro-6-deoxy-L-mannose(2-)  (cytosol)

26. UDP-N-acetylmuramoyl-L-alanyl-D-glutamyl-L-lysine:alanyl-D-alanine
   D-Alanyl-D-alanine + ATP + UDP-N-acetylmuramoyl-L-alanyl-gamma-D-glutamyl-L-lysine <=> ADP + H+ + phosphate + UDP-N-acetylmuramoyl-L-alanyl-gamma-D-glutamyl-L-lysyl-D-alanyl-D-alanine  (cytosol)
   Genes: Parageobacillus_toebii_MAG_03__testmultiplegenomes.RAST.CDS.1941

27. phospho-N-acetylmuramoyl-pentapeptide-transferase (gamma-glutamate), EC 2.7.8.13
   UDP-N-acetylmuramoyl-L-alanyl-gamma-D-glutamyl-L-lysyl-D-alanyl-D-alanine + Undecaprenyl phosphate => Undecaprenyl-diphospho-N-acetylmuramoyl-L-alanyl-gamma-D-glutamyl-L-lysyl-D-alanyl-D-alanine + UMP  (cytosol)
   Genes: Parageobacillus_toebii_MAG_03__testmultiplegenomes.RAST.CDS.1373

28. UDP-N-acetylglucosamine-N-acetylmuramyl-(pentapeptide)pyrophosphoryl-undecaprenol N-acetylglucosamine transferase, EC 2.4.1.227
   Undecaprenyl-diphospho-N-acetylmuramoyl-L-alanyl-gamma-D-glutamyl-L-lysyl-D-alanyl-D-alanine + UDP-N-acetyl-alpha-D-glucosamine(2-) => H+ + Undecaprenyl-diphospho-N-acetylmuramoyl-(N-acetylglucosamine)-L-alanyl-gamma-D-glutamyl-L-lysyl-D-alanyl-D-alanine + UDP  (cytosol)
   Genes: Parageobacillus_toebii_MAG_03__testmultiplegenomes.RAST.CDS.1946

29. glutamine synthetase (uaaGgla), EC 6.3.1.2, 6.3.5.-
   ATP + Ammonium + Undecaprenyl-diphospho-N-acetylmuramoyl-(N-acetylglucosamine)-L-alanyl-gamma-D-glutamyl-L-lysyl-D-alanyl-D-alanine => ADP + H+ + phosphate + Undecaprenyl-diphospho-N-acetylmuramoyl-(N-acetylglucosamine)-L-alanyl-D-isoglutaminyl-L-lysyl-D-alanyl-D-alanine  (cytosol)
   Genes: Parageobacillus_toebii_MAG_03__testmultiplegenomes.RAST.CDS.3048 or Parageobacillus_toebii_MAG_03__testmultiplegenomes.RAST.CDS.1689

30. UDP-N-acetylenolpyruvoylglucosamine reductase, EC 1.3.1.98
   H+ + NADPH + UDP-N-acetyl-3-O-(1-carboxyvinyl)-D-glucosamine => NADP+ + UDP-N-acetylmuramate  (cytosol)
   Genes: Parageobacillus_toebii_MAG_03__testmultiplegenomes.RAST.CDS.3054 or Parageobacillus_toebii_MAG_03__testmultiplegenomes.RAST.CDS.1370

31. UDP-N-acetylmuramoyl-L-alanine synthetase, EC 6.3.2.8
   L-alanine + ATP + UDP-N-acetylmuramate => ADP + H+ + phosphate + UDP-N-acetylmuramoyl-L-alanine  (cytosol)
   Genes: Parageobacillus_toebii_MAG_03__testmultiplegenomes.RAST.CDS.2309

32. UDP-N-acetylmuramoyl-L-alanyl-D-glutamate synthetase, EC 6.3.2.9
   ATP + D-Glutamate + UDP-N-acetylmuramoyl-L-alanine => ADP + H+ + phosphate + UDP-N-acetylmuramoyl-L-alanyl-D-glutamate  (cytosol)
   Genes: Parageobacillus_toebii_MAG_03__testmultiplegenomes.RAST.CDS.1372

33. UDP-N-acetylmuramoyl-L-alanyl-D-glutamyl-meso-2,6-diaminopimelate synthetase, EC 6.3.2.13
   meso-2,6-Diaminoheptanedioate + ATP + UDP-N-acetylmuramoyl-L-alanyl-D-glutamate => ADP + H+ + phosphate + UDP-N-acetylmuramoyl-L-alanyl-D-gamma-glutamyl-meso-2,6-diaminopimelate  (cytosol)
   Genes: Parageobacillus_toebii_MAG_03__testmultiplegenomes.RAST.CDS.1375

34. UDP-N-acetylmuramoyl-L-alanyl-D-glutamyl-meso-2,6-diaminopimeloyl-D-alanyl-D-alanine synthetase, EC 6.3.2.10
   D-Alanyl-D-alanine + ATP + UDP-N-acetylmuramoyl-L-alanyl-D-gamma-glutamyl-meso-2,6-diaminopimelate => ADP + H+ + phosphate + UDP-N-acetylmuramoyl-L-alanyl-D-glutamyl-meso-2,6-diaminopimeloyl-D-alanyl-D-alanine  (cytosol)
   Genes: Parageobacillus_toebii_MAG_03__testmultiplegenomes.RAST.CDS.1941

35. phospho-N-acetylmuramoyl-pentapeptide-transferase (meso-2,6-diaminopimelate), EC 2.7.8.13
   Undecaprenyl phosphate + UDP-N-acetylmuramoyl-L-alanyl-D-glutamyl-meso-2,6-diaminopimeloyl-D-alanyl-D-alanine => Undecaprenyl-diphospho-N-acetylmuramoyl-L-alanyl-D-glutamyl-meso-2,6-diaminopimeloyl-D-alanyl-D-alanine + UMP  (cytosol)
   Genes: Parageobacillus_toebii_MAG_03__testmultiplegenomes.RAST.CDS.1373

36. UDP-N-acetylglucosamine-N-acetylmuramyl-(pentapeptide)pyrophosphoryl-undecaprenol N-acetylglucosamine transferase, EC 2.4.1.227
   UDP-N-acetyl-alpha-D-glucosamine(2-) + Undecaprenyl-diphospho-N-acetylmuramoyl-L-alanyl-D-glutamyl-meso-2,6-diaminopimeloyl-D-alanyl-D-alanine => H+ + Undecaprenyl-diphospho-N-acetylmuramoyl-(N-acetylglucosamine)-L-ala-D-glu-meso-2,6-diaminopimeloyl-D-ala-D-ala + UDP  (cytosol)
   Genes: Parageobacillus_toebii_MAG_03__testmultiplegenomes.RAST.CDS.1946

37. glutamine synthetase (uaagmda), EC 6.3.1.2
   ATP + Ammonium + Undecaprenyl-diphospho-N-acetylmuramoyl-(N-acetylglucosamine)-L-ala-D-glu-meso-2,6-diaminopimeloyl-D-ala-D-ala => ADP + H+ + phosphate + Undecaprenyl-diphospho-N-acetylmuramoyl-(N-acetylglucosamine)-L-alanyl-D-glutaminyl-meso-2,6-diaminopimeloyl-D-alanyl-D-alanine  (cytosol)
   Genes: Parageobacillus_toebii_MAG_03__testmultiplegenomes.RAST.CDS.3048 or Parageobacillus_toebii_MAG_03__testmultiplegenomes.RAST.CDS.1689

38. Peptidoglycan subunit synthesis
   Peptidoglycan polymer (n-1 subunits) + H+ + Undecaprenyl-diphospho-N-acetylmuramoyl-(N-acetylglucosamine)-L-ala-D-glu-meso-2,6-diaminopimeloyl-D-ala-D-ala => Peptidoglycan polymer (n subunits) + CO2 + Undecaprenyl diphosphate  (cytosol)
   Genes: Parageobacillus_toebii_MAG_03__testmultiplegenomes.RAST.CDS.76 or Parageobacillus_toebii_MAG_03__testmultiplegenomes.RAST.CDS.1775 or Parageobacillus_toebii_MAG_03__testmultiplegenomes.RAST.CDS.75

39. undecaprenyl-diphosphatase
   H2O + Undecaprenyl diphosphate => H+ + phosphate + Undecaprenyl phosphate  (cytosol)
   Genes: Parageobacillus_toebii_MAG_03__testmultiplegenomes.RAST.CDS.1316 or Parageobacillus_toebii_MAG_03__testmultiplegenomes.RAST.CDS.2701

40. URFGTT, EC 2.1.1.163, 2.1.1.201
   2-Octaprenyl-6-methoxy-1,4-benzoquinone + S-Adenosyl-L-methionine => 2-Octaprenyl-3-methyl-6-methoxy-1,4-benzoquinone + S-Adenosyl-L-homocysteine + H+  (cytosol)
   Genes: Parageobacillus_toebii_MAG_03__testmultiplegenomes.RAST.CDS.786

Genes: Parageobacillus_toebii_MAG_03__testmultiplegenomes.RAST.CDS.2664, Parageobacillus_toebii_MAG_03__testmultiplegenomes.RAST.CDS.1508, Parageobacillus_toebii_MAG_03__testmultiplegenomes.RAST.CDS.773, Parageobacillus_toebii_MAG_03__testmultiplegenomes.RAST.CDS.2880, Parageobacillus_toebii_MAG_03__testmultiplegenomes.RAST.CDS.1689, Parageobacillus_toebii_MAG_03__testmultiplegenomes.RAST.CDS.3048, Parageobacillus_toebii_MAG_03__testmultiplegenomes.RAST.CDS.1943, Parageobacillus_toebii_MAG_03__testmultiplegenomes.RAST.CDS.680, Parageobacillus_toebii_MAG_03__testmultiplegenomes.RAST.CDS.2189, Parageobacillus_toebii_MAG_03__testmultiplegenomes.RAST.CDS.2978, Parageobacillus_toebii_MAG_03__testmultiplegenomes.RAST.CDS.446, Parageobacillus_toebii_MAG_03__testmultiplegenomes.RAST.CDS.1034, Parageobacillus_toebii_MAG_03__testmultiplegenomes.RAST.CDS.1373, Parageobacillus_toebii_MAG_03__testmultiplegenomes.RAST.CDS.76, Parageobacillus_toebii_MAG_03__testmultiplegenomes.RAST.CDS.1775, Parageobacillus_toebii_MAG_03__testmultiplegenomes.RAST.CDS.75, Parageobacillus_toebii_MAG_03__testmultiplegenomes.RAST.CDS.2411, Parageobacillus_toebii_MAG_03__testmultiplegenomes.RAST.CDS.1375, Parageobacillus_toebii_MAG_03__testmultiplegenomes.RAST.CDS.1941, Parageobacillus_toebii_MAG_03__testmultiplegenomes.RAST.CDS.1946, Parageobacillus_toebii_MAG_03__testmultiplegenomes.RAST.CDS.1372, Parageobacillus_toebii_MAG_03__testmultiplegenomes.RAST.CDS.2309, Parageobacillus_toebii_MAG_03__testmultiplegenomes.RAST.CDS.3054, Parageobacillus_toebii_MAG_03__testmultiplegenomes.RAST.CDS.1370, Parageobacillus_toebii_MAG_03__testmultiplegenomes.RAST.CDS.1316, Parageobacillus_toebii_MAG_03__testmultiplegenomes.RAST.CDS.2701, Parageobacillus_toebii_MAG_03__testmultiplegenomes.RAST.CDS.786